Path2Models BMID000000141304: Cyanoamino acid metabolism
Organism: Escherichia coli (strain K12 / DH10B)
10 reactions and 7 genes.
The model assigns no subsystems; reactions are grouped by the KEGG pathway of their KEGG reaction, so a group may be only a fragment of its pathway. Arrows are two-way because the pipeline did not curate directions.

1. 5,10-Methylenetetrahydrofolate:glycine hydroxymethyltransferase, EC 2.1.2.1
   (6R)-5,10-methylenetetrahydrofolate + H2O + glycine <=> L-serine + (6S)-5,6,7,8-tetrahydrofolate  (intracellular)
   Genes: ECDH10B_2718

2. (5-Glutamyl)-peptide:amino-acid 5-glutamyltransferase, EC 2.3.2.2
   H2O + gamma-Glutamyl-beta-cyanoalanine <=> H(+) + 3-cyano-L-alaninate + L-glutamate  (intracellular)
   Genes: ECDH10B_3621

3. gamma-Glutamyl-beta-aminopropiononitrile amidohydrolase, EC 2.3.2.2
   H2O + gamma-glutamyl-beta-aminopropiononitrile <=> β-aminopropionitrile + L-glutamate  (intracellular)
   Genes: ECDH10B_3621

4. RXN-5341.c, EC 3.2.1.21
   H2O + linamarin <=> beta-D-glucose + 2-hydroxy-2-methylpropanenitrile  (intracellular)
   Genes: ECDH10B_2288

5. RXN-9674.c, EC 3.2.1.21
   beta-D-glucose + (2R)-2-hydroxy-2-methylbutanenitrile <=> lotaustralin + H2O  (intracellular)
   Genes: ECDH10B_2288

6. RXN-9588.c, EC 3.2.1.-, 3.2.1.21
   H2O + dhurrin <=> beta-D-glucose + (S)-4-hydroxymandelonitrile  (intracellular)
   Genes: ECDH10B_2288

7. amygdalin beta-glucosidase, EC 3.2.1.117, 3.2.1.21
   H2O + (R)-amygdalin <=> (R)-prunasin + D-glucopyranose  (intracellular)
   Genes: ECDH10B_2288

8. (R)-Prunasin beta-D-glucohydrolase, EC 3.2.1.118, 3.2.1.21
   H2O + (R)-prunasin <=> mandelonitrile + D-glucopyranose  (intracellular)
   Genes: ECDH10B_2288

9. L-aspartate:ammonia ligase (AMP-forming), EC 6.3.1.1, 6.3.5.4
   H(+) + diphosphate(3-) + AMP + L-asparagine zwitterion <=> NH4(+) + ATP + L-aspartate(1-)  (intracellular)
   Genes: ECDH10B_3932 or ECDH10B_0739 or ECDH10B_1905 or ECDH10B_3132

10. L-Asparagine amidohydrolase, EC 3.5.1.1, 3.5.1.38, 3.5.5.4
   NH4(+) + L-aspartate(1-) <=> L-asparagine zwitterion + H2O  (intracellular)
   Genes: ECDH10B_1905 or ECDH10B_3132 or ECDH10B_0739 or ECDH10B_3932